Organism: Saccharomyces cerevisiae
Category: Metabolic

Description:
The biosynthesis of cardiolipin (CL) begins in the endoplasmic reticulum. Glycerone phosphate interacts with an NADPH resulting in the release of NADP and glycerol 3-phosphate. Glycerol 3-phosphate reacts with glycerol-3-phosphate O-acyltransferase resulting in the release of 1-acyl-sn-glycerol 3-phosphate (lysophosphatidic acid or LysoPA). The resulting compound reacts with an acyl-CoA via lysophosphatidate acyltransferase, resulting in the release of a phosphatidic acid (PA or 1,2-diacyl-sn-glycerol 3-phosphate). Phosphatidic acid is transported to the mitochondrial outer membrane. Once in, it gets transported into the mitochondrial inner membrane. The phosphatidic acid reacts with cytidine triphosphate through a phosphatidate cytidyltransferase resulting in the release of a CDP-diacylglycerol (CDP-DG). The resulting compound reacts with a glycerol 3-phosphate through a CDP-diacylglycerol-glycerol-3-phosphate 3-phosphatidyltransferase resulting in the release of cytidine monophosphate and phosphatidylglycerophosphate (PGP). PGP reacts with phosphatidylglycerophosphatase GEP4 resulting in the release of phosphatidylglycerol (PG). PG reacts with a CDP-DG through a cardiolipin synthase resulting in the release of CL and cytidine monophosphate. Cardiolipin remodelling begins with the removal of an acyl chain to form 1-monolysocardiolipin (1-MLCL) via the lipase Cld1p. This is followed by the enzyme Taz1p transferring an acyl chain from a phospholipid (e.g. phosphatidylcholine) to reform cardiolipin.

Reactions and transport:
1. Hydrogen Ion + Glycerone phosphate + NADPH => NADP + Glycerol 3-phosphate
2. (2E)-Hexadecenoyl-CoA + Glycerol 3-phosphate => Coenzyme A + 1-palmitoylglycerol 3-phosphate; catalyst: Glycerol-3-phosphate O-acyltransferase (GPT2, SCT1)
3. Palmityl-CoA + 1-palmitoylglycerol 3-phosphate => Coenzyme A + PA(14:0/14:0); catalyst: oleoyl-CoA: lysophosphatidate acyltransferase (LOA1, ALE1, TGL4, SLC1, TGL5)
4. Transport: PA(14:0/14:0) [Mitochondrial Outer Membrane] => PA(14:0/14:0) [Inner Membrane]; transporter: Ups1/Mdm35p heterodimer (UPS1, MDM35)
5. Transport: PA(14:0/14:0) [Endoplasmic Reticulum] => PA(14:0/14:0) [Mitochondrial Outer Membrane]; transporter: ERMES COMPLEX (MMM1, MDM12, MDM10, MDM34)
6. PA(14:0/14:0) + Cytidine triphosphate + Hydrogen Ion => CDP-DG(14:0/14:0) + Pyrophosphate; catalyst: Phosphatidate cytidylyltransferase (CDS1, TAM41); EC 2.7.7.41
7. CDP-DG(14:0/14:0) + Glycerol 3-phosphate => Cytidine monophosphate + Hydrogen Ion + PGP(14:0/14:0); catalyst: CDP-diacylglycerol--glycerol-3-phosphate 3-phosphatidyltransferase (PGS1); EC 2.7.8.5
8. Water + PGP(14:0/14:0) => PG(14:0/14:0) + Phosphate; catalyst: Phosphatidylglycerophosphatase GEP4, mitochondrial (GEP4); EC 3.1.3.27
9. PG(14:0/14:0) + CDP-DG(15:1(9Z)/23:1(11Z)) => Cytidine monophosphate + Hydrogen Ion + CL(14:0/14:0/15:1(9Z)/23:1(11Z)); catalyst: Cardiolipin synthase (CMP-forming) (CRD1); EC 2.7.8.41
10. CL(14:0/14:0/15:1(9Z)/23:1(11Z)) => CL(14:0/14:0/15:1(9Z)/23:1(11Z)) (the change is not specified)
11. CL(14:0/14:0/15:1(9Z)/23:1(11Z)) => 1-MLCL(0:0/14:0/14:0/15:1(9Z)); catalyst: lipase Cldp1 (CENPK1137D_3078)
12. 1-MLCL(0:0/14:0/14:0/15:1(9Z)) => 2-MLCL(14:0/14:0/15:1(9Z)/0:0)
13. 2-MLCL(14:0/14:0/15:1(9Z)/0:0) => 2-MLCL(14:0/14:0/15:1(9Z)/0:0) (the change is not specified)
14. 2-MLCL(14:0/14:0/15:1(9Z)/0:0) => CL(14:0/14:0/15:1(9Z)/23:1(11Z)); catalyst: transacylase Taz1p (CENPK1137D_1833)

Proteins:
Glycerol-3-phosphate O-acyltransferase 2 (GPT2, P36148); Glycerol-3-phosphate O-acyltransferase 1 (SCT1, P32784); acyl-CoA:lyso-phospholipid acyltransferase (ALE1, Q08548); Probable 1-acyl-sn-glycerol-3-phosphate acyltransferase (SLC1, P33333); Lipase 4 (TGL4, P36165); Lysophosphatidic acid:oleoyl-CoA acyltransferase 1 (LOA1, Q06508); Lipase 5 (TGL5, Q12043); CDP-diacylglycerol--glycerol-3-phosphate 3-phosphatidyltransferase (PGS1, P25578); Phosphatidate cytidylyltransferase, mitochondrial (TAM41, P53230); Phosphatidylglycerophosphatase GEP4, mitochondrial (GEP4, P38812); Protein UPS1, mitochondrial (UPS1, Q05776); Mitochondrial distribution and morphology protein 34 (MDM34, P53083); Phosphatidate cytidylyltransferase (CDS1, P38221); Mitochondrial distribution and morphology protein 35 (MDM35, O60200); Maintenance of mitochondrial morphology protein 1 (MMM1, P41800); Mitochondrial distribution and morphology protein 10 (MDM10, P18409); Mitochondrial distribution and morphology protein 12 (MDM12, Q92328); Cardiolipin synthase (CMP-forming) (CRD1, Q07560); lipase Cldp1 (CENPK1137D_3078, N1P9W4); transacylase Taz1p (CENPK1137D_1833, N1NWI7)

Metabolites:
(2E)-Hexadecenoyl-CoA; 1-MLCL(0:0/14:0/14:0/15:1(9Z)); 1-palmitoylglycerol 3-phosphate; 2-MLCL(14:0/14:0/15:1(9Z)/0:0); CDP-DG(14:0/14:0); CDP-DG(15:1(9Z)/23:1(11Z)); CL(14:0/14:0/15:1(9Z)/23:1(11Z)); Coenzyme A; Cytidine monophosphate; Cytidine triphosphate; Glycerol 3-phosphate; Glycerone phosphate; Hydrogen Ion; NADP; NADPH; PA(14:0/14:0); PG(14:0/14:0); PGP(14:0/14:0); Palmityl-CoA; Phosphate; Pyrophosphate; Water

Pathway: Cardiolipin Biosynthesis CL(14:0/14:0/15:1(9Z)/23:1(11Z)) (SMP0007287, PW008145)